Pathway: Bacterial secretion system - Haemophilus influenzae 723
KEGG pathway hix03070
Organism: Haemophilus influenzae 723 (Prokaryotes > Bacteria > other Gammaproteobacteria > Haemophilus)
The steps and any description are KEGG's general ones. This genome's genes are matched to them by orthology.
Class: Environmental Information Processing > Membrane transport

Genes
secD (NTHI723_01458): Protein translocase subunit protein [K03072]
secF (NTHI723_01459): Protein translocase subunit protein [K03074]
secE (NTHI723_00985): Preprotein translocase subunit SecE [K03073]
secG (NTHI723_01244): Preprotein translocase band 1 subunit [K03075]
secY (NTHI723_00812): Protein translocase subunit protein [K03076]
NTHI723_01457: hypothetical protein [K03210]
yidC (NTHI723_00614): Oxa1Ec [K03217]
secA (NTHI723_00707): Protein translocase subunit protein [K03070; EC 7.4.2.8]
ftsY (NTHI723_00842): Cell division protein FtsY [K03110]
secB (NTHI723_00920): Protein-export protein secB [K03071]
ffh (NTHI723_01603): p48 [K03106; EC 3.6.5.4]
tatA (NTHI723_01518): Sec-independent protein translocase protein TatA [K03116]
tatB (NTHI723_01517): Sec-independent protein translocase protein TatB [K03117]
tatC (NTHI723_01516): Sec-independent protein translocase protein TatC [K03118]
